# Biosynthesis of secondary metabolites - Roseobacter denitrificans (part 2 of 3)
KEGG pathway rde01110
Organism: Roseobacter denitrificans (Prokaryotes > Bacteria > Alphaproteobacteria > Roseobacter)
The steps and any description are KEGG's general ones. This genome's genes are matched to them by orthology.

Ubiquinone biosynthesis, prokaryotes, chorismate (+ polyprenyl-PP) => ubiquinol (module M00117, partly present)
9. 3-Demethylubiquinol <=> Ubiquinol. S-Adenosyl-L-methionine + 3-Demethylubiquinol <=> S-Adenosyl-L-homocysteine + Ubiquinol (R12657, EC 2.1.1.64). Catalysed by 2-polyprenyl-6-hydroxyphenyl methylase / 3-demethylubiquinone-9 3-methyltransferase: ubiG.

Threonine biosynthesis, aspartate => homoserine => threonine (module M00018, partly present)
1. L-Aspartate <=> 4-Phospho-L-aspartate. Reaction R00480 (RD1_2157), as in step 1 of module M00527.
2. 4-Phospho-L-aspartate <=> L-Aspartate 4-semialdehyde. Reaction R02291 (asd), as in step 2 of module M00527.
3. L-Aspartate 4-semialdehyde <=> L-Homoserine. L-Homoserine + NAD+ <=> L-Aspartate 4-semialdehyde + NADH + H+ (R01773, EC 1.1.1.3). Catalysed by homoserine dehydrogenase: hom (RD1_2538). Alternatively: L-Homoserine + NADP+ <=> L-Aspartate 4-semialdehyde + NADPH + H+ (R01775, EC 1.1.1.3). Catalysed by homoserine dehydrogenase: hom.
4. L-Homoserine <=> O-Phospho-L-homoserine. Reaction R01771. No gene is listed for this step.
5. O-Phospho-L-homoserine <=> L-Threonine. O-Phospho-L-homoserine + H2O <=> L-Threonine + Orthophosphate (R01466, EC 4.2.3.1). Catalysed by threonine synthase: thrC (RD1_2141).

Ornithine-ammonia cycle (module M00978, partly present)
1. Ammonia <=> L-Glutamine. ATP + L-Glutamate + Ammonia <=> ADP + Orthophosphate + L-Glutamine (R00253, EC 6.3.1.2). Catalysed by glutamine synthetase: RD1_1497, RD1_1892, RD1_1894, ipuC (RD1_2173), glnA (RD1_2569), glnT (RD1_4250).
2. L-Glutamine <=> Carbamoyl phosphate. 2 ATP + L-Glutamine + HCO3- + H2O <=> 2 ADP + Orthophosphate + L-Glutamate + Carbamoyl phosphate (R00575, EC 6.3.5.5). Catalysed by carbamoyl-phosphate synthase large subunit: carB (RD1_3490); carbamoyl-phosphate synthase small subunit: carA (RD1_1963).
3. Carbamoyl phosphate <=> L-Citrulline. Carbamoyl phosphate + L-Ornithine <=> Orthophosphate + L-Citrulline (R01398, EC 2.1.3.3). Catalysed by ornithine carbamoyltransferase: argF (RD1_1677).
4. L-Citrulline <=> N-(L-Arginino)succinate. ATP + L-Citrulline + L-Aspartate <=> AMP + Diphosphate + N-(L-Arginino)succinate (R01954, EC 6.3.4.5). Catalysed by argininosuccinate synthase: argG (RD1_0417).
5. N-(L-Arginino)succinate <=> L-Arginine. N-(L-Arginino)succinate <=> Fumarate + L-Arginine (R01086, EC 4.3.2.1). Catalysed by argininosuccinate lyase: argH (RD1_1591).
6. L-Arginine <=> CO2 + Ammonia. Reaction R13308. No gene is listed for this step.

Pantothenate biosynthesis, valine/L-aspartate => pantothenate (module M00119, partly present)
1. L-Valine <=> 3-Methyl-2-oxobutanoic acid. Reaction R01214 (ilvE, RD1_0990), as in step 5 of module M00019.
2. 3-Methyl-2-oxobutanoic acid <=> 2-Dehydropantoate. 5,10-Methylenetetrahydrofolate + 3-Methyl-2-oxobutanoic acid + H2O <=> Tetrahydrofolate + 2-Dehydropantoate (R01226, EC 2.1.2.11). Catalysed by 3-methyl-2-oxobutanoate hydroxymethyltransferase: panB (RD1_0093).
3. 2-Dehydropantoate <=> (R)-Pantoate. (R)-Pantoate + NADP+ <=> 2-Dehydropantoate + NADPH + H+ (R02472, EC 1.1.1.169). Catalysed by 2-dehydropantoate 2-reductase: panE (RD1_2198).
4. New starting compound: L-Aspartate <=> beta-Alanine. Reaction R00489. No gene is listed for this step.
5. (R)-Pantoate + beta-Alanine <=> Pantothenate. ATP + (R)-Pantoate + beta-Alanine <=> AMP + Diphosphate + Pantothenate (R02473, EC 6.3.2.1). Catalysed by pantoate--beta-alanine ligase: panC (RD1_0091).

Trehalose biosynthesis, D-glucose-1P => trehalose (module M00565, partly present)
1. D-Glucose 1-phosphate <=> ADP-glucose. ATP + D-Glucose 1-phosphate <=> Diphosphate + ADP-glucose (R00948, EC 2.7.7.27). Catalysed by glucose-1-phosphate adenylyltransferase: glgC (RD1_2874).
2. ADP-glucose <=> Amylose. ADP-glucose + Amylose <=> ADP + Amylose (R02421, EC 2.4.1.21). Catalysed by starch synthase: RD1_2873.
3. Amylose <=> Starch (R02110, EC 2.4.1.18). Catalysed by 1,4-alpha-glucan branching enzyme: glgB (RD1_2875).
4. Starch <=> Maltodextrin. Starch + n H2O <=> (n+1) Maltodextrin (R11261, EC 3.2.1.68). Catalysed by isoamylase: glgX (RD1_2872).
5. Maltodextrin <=> 1-alpha-D-[(1->4)-alpha-D-Glucosyl](n-1)-alpha-D-glucopyranoside. Reaction R01824. No gene is listed for this step.
6. 1-alpha-D-[(1->4)-alpha-D-Glucosyl](n-1)-alpha-D-glucopyranoside <=> alpha,alpha-Trehalose. Reaction R11256. No gene is listed for this step.

Phenylalanine biosynthesis, chorismate => phenylpyruvate => phenylalanine (module M00024, partly present)
1. Chorismate <=> Prephenate (R01715, EC 5.4.99.5). Catalysed by chorismate mutase: RD1_1312.
2. Prephenate <=> Phenylpyruvate. Prephenate <=> Phenylpyruvate + H2O + CO2 (R01373, EC 4.2.1.51). Catalysed by prephenate dehydratase: pheA (RD1_1261).
3. Phenylpyruvate <=> L-Phenylalanine. L-Phenylalanine + 2-Oxoglutarate <=> Phenylpyruvate + L-Glutamate (R00694, EC 2.6.1.1, 2.6.1.9). Catalysed by aspartate aminotransferase: aatA (RD1_3892); aspartate aminotransferase: tyrB (RD1_0935); histidinol-phosphate aminotransferase: RD1_1752, hisC.

Further reactions
Delta7-Avenasterol <=> 5-Dehydroavenasterol. Delta7-Avenasterol + 2 Ferrocytochrome b5 + Oxygen + 2 H+ <=> 5-Dehydroavenasterol + 2 Ferricytochrome b5 + 2 H2O (R07486, EC 1.14.19.20). Catalysed by Delta7-sterol 5-desaturase: RD1_0610.
Episterol <=> 5-Dehydroepisterol. Episterol + 2 Ferrocytochrome b5 + Oxygen + 2 H+ <=> 5-Dehydroepisterol + 2 Ferricytochrome b5 + 2 H2O (R07491, EC 1.14.19.20). Catalysed by Delta7-sterol 5-desaturase: RD1_0610.
Acetyl-CoA <=> Acetoacetyl-CoA. 2 Acetyl-CoA <=> CoA + Acetoacetyl-CoA (R00238, EC 2.3.1.9). Catalysed by acetyl-CoA C-acetyltransferase: RD1_0025, bktB (RD1_0201), phbA (RD1_3394), fadA (RD1_3972).
2-Phosphoglycolate <=> Glycolate. 2-Phosphoglycolate + H2O <=> Glycolate + Orthophosphate (R01334, EC 3.1.3.18). Catalysed by phosphoglycolate phosphatase: RD1_1442, RD1_2529, gph (RD1_3303), gph (RD1_3476).
Glycolate + Oxygen <=> Glyoxylate + Hydrogen peroxide (R00475, EC 1.1.3.15). Catalysed by glycolate dehydrogenase FAD-linked subunit: glcD (RD1_0625); glycolate dehydrogenase FAD-binding subunit: glcE (RD1_0626); glycolate dehydrogenase iron-sulfur subunit: glcF (RD1_0627).
Glyoxylate + L-Glutamate <=> 2-Oxoglutarate + Glycine. Glycine + 2-Oxoglutarate <=> Glyoxylate + L-Glutamate (R00372, EC 2.6.1.44). Catalysed by alanine-glyoxylate transaminase / serine-glyoxylate transaminase / serine-pyruvate transaminase: sgaA (RD1_1750), sgaA (RD1_2892).
Glycine <=> L-Serine. 5,10-Methylenetetrahydrofolate + Glycine + H2O <=> Tetrahydrofolate + L-Serine (R00945, EC 2.1.2.1). Catalysed by glycine hydroxymethyltransferase: glyA (RD1_1165), glyA (RD1_3991), glyA (RD1_4249).
L-Serine + Glyoxylate <=> Hydroxypyruvate + Glycine (R00588, EC 2.6.1.45). Catalysed by alanine-glyoxylate transaminase / serine-glyoxylate transaminase / serine-pyruvate transaminase: sgaA.
Hydroxypyruvate <=> D-Glycerate. D-Glycerate + NAD+ <=> Hydroxypyruvate + NADH + H+ (R01388, EC 1.1.1.26, 1.1.1.81). Catalysed by glyoxylate reductase: gyaR (RD1_3437); glyoxylate/hydroxypyruvate reductase: RD1_1204.
Hydroxypyruvate <=> D-Glycerate. D-Glycerate + NADP+ <=> Hydroxypyruvate + NADPH + H+ (R01392, EC 1.1.1.79, 1.1.1.81). Catalysed by glyoxylate/hydroxypyruvate reductase: RD1_1204.
Glycine <=> Ammonia. Glycine + Tetrahydrofolate + NAD+ <=> 5,10-Methylenetetrahydrofolate + Ammonia + CO2 + NADH + H+ (R01221, EC 1.4.1.27). Catalysed by glycine cleavage system P protein (glycine dehydrogenase): gcvP (RD1_1225); dihydrolipoyl dehydrogenase: lpdA (RD1_1603), lpdA (RD1_2995), RD1_3670; glycine cleavage system T protein (aminomethyltransferase): RD1_0003, gcvT (RD1_1222), RD1_3858; glycine cleavage system H protein: gcvH (RD1_1223).
Demethylmenaquinol <=> Menaquinol. Demethylmenaquinol + S-Adenosyl-L-methionine <=> Menaquinol + S-Adenosyl-L-homocysteine (R09736, EC 2.1.1.163). Catalysed by demethylmenaquinone methyltransferase / 2-methoxy-6-polyprenyl-1,4-benzoquinol methylase: ubiE.
D-Fructose 6-phosphate <=> D-Mannose 6-phosphate. D-Mannose 6-phosphate <=> D-Fructose 6-phosphate (R00772, EC 5.3.1.8). Catalysed by mannose-1-phosphate guanylyltransferase / mannose-6-phosphate isomerase: xanB (RD1_B0036).
D-Mannose 6-phosphate <=> D-Mannose 1-phosphate (R01818, EC 5.4.2.8). Catalysed by phosphomannomutase: noeK (RD1_B0016).
D-Mannose 1-phosphate <=> GDP-mannose. GTP + D-Mannose 1-phosphate <=> Diphosphate + GDP-mannose (R00885, EC 2.7.7.13). Catalysed by mannose-1-phosphate guanylyltransferase / mannose-6-phosphate isomerase: xanB.
L-Galactose <=> L-Galactono-1,4-lactone. L-Galactose + NAD+ <=> L-Galactono-1,4-lactone + NADH + H+ (R07675, EC 1.1.1.122). Catalysed by D-threo-aldose 1-dehydrogenase: RD1_0506, RD1_3762.
Glycine <=> 5-Aminolevulinate. Succinyl-CoA + Glycine <=> 5-Aminolevulinate + CoA + CO2 (R00830, EC 2.3.1.37). Catalysed by 5-aminolevulinate synthase: hemA (RD1_0127), hemA (RD1_1576), hemA (RD1_2827), hemA (RD1_3778).
Anthraniloyl-CoA <=> 2-Methylquinolin-4-ol. Anthraniloyl-CoA + 2 Malonyl-CoA <=> 2-Methylquinolin-4-ol + 3 CO2 + 3 CoA (R12049, EC 2.3.1.-). Catalysed by acyl carrier protein: RD1_2621, acpP (RD1_3038).
Indoleglycerol phosphate <=> Indole. Indoleglycerol phosphate <=> Indole + D-Glyceraldehyde 3-phosphate (R02340, EC 4.2.1.20). Catalysed by tryptophan synthase alpha chain: trpA; tryptophan synthase beta chain: trpB.
L-Methionine <=> S-Adenosyl-L-methionine. Orthophosphate + Diphosphate + S-Adenosyl-L-methionine <=> ATP + L-Methionine + H2O (R00177, EC 2.5.1.6). Catalysed by S-adenosylmethionine synthetase: metK (RD1_3916).
gamma-Carotene <=> 1'-Hydroxy-gamma-carotene. gamma-Carotene + H2O <=> 1'-Hydroxy-gamma-carotene (R07516, EC 4.2.1.131). Catalysed by carotenoid 1,2-hydratase: crtC.
1'-Hydroxy-1',2'-dihydro-beta,psi-caroten-4'-one <=> Thiothece-474. 1'-Hydroxy-1',2'-dihydro-beta,psi-caroten-4'-one + S-Adenosyl-L-methionine <=> Thiothece-474 + S-Adenosyl-L-homocysteine (R12753, EC 2.1.1.210). Catalysed by demethylspheroidene O-methyltransferase: crtF.
L-Arogenate <=> L-Tyrosine. L-Arogenate + NAD+ <=> L-Tyrosine + CO2 + NADH + H+ (R00732, EC 1.3.1.43). Catalysed by cyclohexadieny/prephenate dehydrogenase: tyrC (RD1_3387).
Siroheme <=> 12,18-Didecarboxysiroheme. Siroheme <=> 12,18-Didecarboxysiroheme + 2 CO2 (R12000, EC 4.1.1.111). Catalysed by siroheme decarboxylase: nirD (RD1_1569), nirG (RD1_1570), nirH (RD1_1571).
L-Arogenate <=> L-Phenylalanine. L-Arogenate <=> L-Phenylalanine + H2O + CO2 (R00691, EC 4.2.1.51). Catalysed by prephenate dehydratase: pheA.
L-Glutamate + L-Cysteine => gamma-L-Glutamyl-L-cysteine. ATP + L-Glutamate + L-Cysteine <=> ADP + Orthophosphate + gamma-L-Glutamyl-L-cysteine (R00894, EC 6.3.2.2). Catalysed by glutamate---cysteine ligase: gsh (RD1_4077).
trans,trans-Farnesyl diphosphate <=> di-trans,poly-cis-Undecaprenyl diphosphate. trans,trans-Farnesyl diphosphate + 8 Isopentenyl diphosphate <=> di-trans,poly-cis-Undecaprenyl diphosphate + 8 Diphosphate (R06447, EC 2.5.1.31). Catalysed by undecaprenyl diphosphate synthase: uppS (RD1_2587).
trans,trans-Farnesyl diphosphate <=> all-trans-Octaprenyl diphosphate. trans,trans-Farnesyl diphosphate + 5 Isopentenyl diphosphate <=> all-trans-Octaprenyl diphosphate + 5 Diphosphate (R09248, EC 2.5.1.90). Catalysed by octaprenyl-diphosphate synthase: ispB (RD1_3401).
Acyl-carrier protein + Malonyl-CoA <=> Malonyl-[acyl-carrier protein]. Malonyl-CoA + Acyl-carrier protein <=> CoA + Malonyl-[acyl-carrier protein] (R01626, EC 2.3.1.39). Catalysed by [acyl-carrier-protein] S-malonyltransferase: fabD (RD1_2925), fabD (RD1_3040).
Acetyl-CoA <=> Malonyl-CoA. ATP + Acetyl-CoA + HCO3- <=> ADP + Orthophosphate + Malonyl-CoA (R00742, EC 6.4.1.2). Catalysed by acetyl-CoA carboxylase, biotin carboxylase subunit: accC (RD1_2851); acetyl-CoA carboxylase carboxyl transferase subunit alpha: accA (RD1_0998); acetyl-CoA carboxylase carboxyl transferase subunit beta: accD (RD1_0328); acetyl-CoA carboxylase biotin carboxyl carrier protein: accB (RD1_2850).
Acetaldehyde <=> Acetate. Acetaldehyde + NAD+ + H2O <=> Acetate + NADH + H+ (R00710, EC 1.2.1.3). Catalysed by aldehyde dehydrogenase (NAD+): ald (RD1_0633), ald (RD1_0660).
Acetate <=> Acetyl-CoA. ATP + Acetate + CoA <=> AMP + Diphosphate + Acetyl-CoA (R00235, EC 6.2.1.1). Catalysed by acetyl-CoA synthetase: acsA (RD1_1117), acsA (RD1_2332).
cis-beta-D-Glucosyl-2-hydroxycinnamate <=> cis-2-Hydroxycinnamate. cis-beta-D-Glucosyl-2-hydroxycinnamate + H2O <=> cis-2-Hydroxycinnamate + D-Glucose (R04998, EC 3.2.1.21). Catalysed by beta-glucosidase: bglA (RD1_2318).
Malonyl-CoA <=> Dodecanoyl-[acyl-carrier protein]. Malonyl-CoA + Acetyl-CoA <=> Dodecanoyl-[acyl-carrier protein] (R11671). Catalysed by 3-oxoacyl-[acyl-carrier protein] reductase: linX (RD1_0098), RD1_3039, RD1_3261, RD1_3996; enoyl-[acyl-carrier protein] reductase I: fabI-2 (RD1_3199), fabI (RD1_3925); [acyl-carrier-protein] S-malonyltransferase: fabD.
L-Aspartate <=> Oxaloacetate. L-Aspartate + 2-Oxoglutarate <=> Oxaloacetate + L-Glutamate (R00355, EC 2.6.1.1). Catalysed by aspartate aminotransferase: aatA; aspartate aminotransferase: tyrB.
Oxaloacetate <=> Phosphoenolpyruvate. ATP + Oxaloacetate <=> ADP + Phosphoenolpyruvate + CO2 (R00341, EC 4.1.1.49). Catalysed by phosphoenolpyruvate carboxykinase (ATP): pckA (RD1_1376).
Glycerone phosphate <=> sn-Glycerol 1-phosphate. sn-Glycerol 1-phosphate + NAD+ <=> Glycerone phosphate + NADH + H+ (R05679, EC 1.1.1.261). Catalysed by glycerol-1-phosphate dehydrogenase [NAD(P)+]: RD1_3615.
Glycerone phosphate <=> sn-Glycerol 1-phosphate. sn-Glycerol 1-phosphate + NADP+ <=> Glycerone phosphate + NADPH + H+ (R05680, EC 1.1.1.261). Catalysed by glycerol-1-phosphate dehydrogenase [NAD(P)+]: RD1_3615.
Pyruvate <=> Phosphoenolpyruvate. ATP + Pyruvate <=> ADP + Phosphoenolpyruvate (R00200, EC 2.7.1.40). Catalysed by pyruvate kinase: pyk (RD1_1007).
Pyruvate <=> Acetyl-CoA. Pyruvate + CoA + NAD+ <=> Acetyl-CoA + CO2 + NADH + H+ (R00209, EC 1.2.1.104). Catalysed by pyruvate dehydrogenase E1 component subunit alpha: pdhA (RD1_3011); pyruvate dehydrogenase E1 component subunit beta: pdhB (RD1_3013); dihydrolipoyl dehydrogenase: lpdA, RD1_3670; pyruvate dehydrogenase E2 component (dihydrolipoyllysine-residue acetyltransferase): pdhC (RD1_3014).
Sinapyl alcohol <=> Syringyl lignin (R03919, EC 1.11.1.21). Catalysed by catalase-peroxidase: katG (RD1_2195).
Dopamine <=> 3,4-Dihydroxyphenylacetaldehyde. Dopamine + H2O + Oxygen <=> 3,4-Dihydroxyphenylacetaldehyde + Ammonia + Hydrogen peroxide (R04300, EC 1.4.3.4). Catalysed by monoamine oxidase: RD1_0535.
L-Tyrosine <=> 3-(4-Hydroxyphenyl)pyruvate. L-Tyrosine + 2-Oxoglutarate <=> 3-(4-Hydroxyphenyl)pyruvate + L-Glutamate (R00734, EC 2.6.1.1, 2.6.1.9). Catalysed by aspartate aminotransferase: aatA; aspartate aminotransferase: tyrB; histidinol-phosphate aminotransferase: RD1_1752, hisC.
Coniferyl alcohol <=> Guaiacyl lignin (R02596, EC 1.11.1.21). Catalysed by catalase-peroxidase: katG.
4-Coumaryl alcohol <=> p-Hydroxyphenyl lignin (R04007, EC 1.11.1.21). Catalysed by catalase-peroxidase: katG.
Geranylgeranyl diphosphate <=> Phytyl diphosphate. Geranylgeranyl diphosphate + 3 H+ + 3 NADPH <=> Phytyl diphosphate + 3 NADP+ (R02063, EC 1.3.1.83). Catalysed by geranylgeranyl diphosphate/geranylgeranyl-bacteriochlorophyllide a reductase: bchP (RD1_0146).
all-trans-Neurosporene <=> Chloroxanthin. all-trans-Neurosporene + H2O <=> Chloroxanthin (R07532, EC 4.2.1.131). Catalysed by carotenoid 1,2-hydratase: crtC.
Chloroxanthin <=> 3,4-Dihydrospheroidene. Chloroxanthin + S-Adenosyl-L-methionine <=> 3,4-Dihydrospheroidene + S-Adenosyl-L-homocysteine (R07533, EC 2.1.1.210). Catalysed by demethylspheroidene O-methyltransferase: crtF.
Chloroxanthin <=> Demethylspheroidene (R07534, EC 1.3.99.27). Catalysed by 1-hydroxycarotenoid 3,4-desaturase: crtD.
Demethylspheroidene <=> Spheroidene. Demethylspheroidene + S-Adenosyl-L-methionine <=> Spheroidene + S-Adenosyl-L-homocysteine (R07535, EC 2.1.1.210). Catalysed by demethylspheroidene O-methyltransferase: crtF.
Spheroidene <=> Hydroxyspheroidene. Spheroidene + H2O <=> Hydroxyspheroidene (R07536, EC 4.2.1.131). Catalysed by carotenoid 1,2-hydratase: crtC.
Hydroxyspheroidene <=> Hydroxyspheroidenone. Hydroxyspheroidene + 2 Oxygen + 4 Reduced ferredoxin + 4 H+ <=> Hydroxyspheroidenone + 3 H2O + 4 Oxidized ferredoxin (R07538, EC 1.14.15.9). Catalysed by spheroidene monooxygenase: crtA (RD1_0121).
Spheroidene <=> Spheroidenone. Spheroidene + 2 Oxygen + 4 Reduced ferredoxin + 4 H+ <=> Spheroidenone + 3 H2O + 4 Oxidized ferredoxin (R07537, EC 1.14.15.9). Catalysed by spheroidene monooxygenase: crtA.
Spheroidenone <=> Hydroxyspheroidenone. Spheroidenone + H2O <=> Hydroxyspheroidenone (R07539, EC 4.2.1.131). Catalysed by carotenoid 1,2-hydratase: crtC.
Dimethylallyl diphosphate <=> tRNA containing 6-isopentenyladenosine. Dimethylallyl diphosphate + tRNA adenine <=> Diphosphate + tRNA containing 6-isopentenyladenosine (R01122, EC 2.5.1.75). Catalysed by tRNA dimethylallyltransferase: miaA (RD1_2584).
Dimethylallyl diphosphate <=> 1-Hydroxy-2-methyl-2-butenyl 4-diphosphate. Dimethylallyl diphosphate + 2 Oxidized ferredoxin + H2O <=> 1-Hydroxy-2-methyl-2-butenyl 4-diphosphate + 2 Reduced ferredoxin + 2 H+ (R08210, EC 1.17.7.4). Catalysed by 4-hydroxy-3-methylbut-2-en-1-yl diphosphate reductase: ispH.
Menaquinone <=> Menaquinol. Menaquinone + H+ + NADH <=> Menaquinol + NAD+ (R02964, EC 1.6.5.2). Catalysed by NAD(P)H dehydrogenase (quinone): RD1_1035.
Phylloquinol <=> Phylloquinone. Phylloquinone + NADH + H+ <=> Phylloquinol + NAD+ (R03816, EC 1.6.5.2). Catalysed by NAD(P)H dehydrogenase (quinone): RD1_1035.
2-Oxoglutarate <=> Succinyl-CoA. 2-Oxoglutarate + CoA + NAD+ <=> Succinyl-CoA + CO2 + NADH + H+ (R08549, EC 1.2.1.105). Catalysed by 2-oxoglutarate dehydrogenase E1 component: sucA (RD1_1609); dihydrolipoyl dehydrogenase: lpdA, RD1_3670; 2-oxoglutarate dehydrogenase E2 component (dihydrolipoamide succinyltransferase): sucB (RD1_1608).
L-Glutamate <=> 2-Oxoglutarate. 2 L-Glutamate + NADP+ <=> L-Glutamine + 2-Oxoglutarate + NADPH + H+ (R00114, EC 1.4.1.13). Catalysed by glutamate synthase (NADPH) large chain: gltB (RD1_0060); glutamate synthase (NADPH) small chain: gltD (RD1_0063).
L-Glutamate <=> L-Glutamyl 5-phosphate. ATP + L-Glutamate <=> ADP + L-Glutamyl 5-phosphate (R00239, EC 2.7.2.11). Catalysed by glutamate 5-kinase: proB (RD1_2659).
L-Glutamate <=> N-Acetyl-L-glutamate. Acetyl-CoA + L-Glutamate <=> CoA + N-Acetyl-L-glutamate (R00259, EC 2.3.1.1). Catalysed by glutamate N-acetyltransferase / amino-acid N-acetyltransferase: argJ (RD1_0384); N-acetylglutamate synthase: RD1_0952.
N-Acetyl-L-glutamate <=> N-Acetyl-L-glutamate 5-phosphate. ATP + N-Acetyl-L-glutamate <=> ADP + N-Acetyl-L-glutamate 5-phosphate (R02649, EC 2.7.2.8). Catalysed by acetylglutamate kinase: argB (RD1_1452).
Uroporphyrinogen I <=> Coproporphyrinogen I. Uroporphyrinogen I <=> Coproporphyrinogen I + 4 CO2 (R04972, EC 4.1.1.37). Catalysed by uroporphyrinogen decarboxylase: hemE.
Protoporphyrin <=> Magnesium protoporphyrin. ATP + Protoporphyrin + Magnesium cation + H2O <=> ADP + Orthophosphate + Magnesium protoporphyrin + 2 H+ (R03877, EC 6.6.1.1). Catalysed by magnesium chelatase subunit H: bchH (RD1_0137); magnesium chelatase subunit D: bchD (RD1_0123); magnesium chelatase subunit I: bchI (RD1_0122).
Magnesium protoporphyrin <=> Magnesium protoporphyrin monomethyl ester. S-Adenosyl-L-methionine + Magnesium protoporphyrin <=> S-Adenosyl-L-homocysteine + Magnesium protoporphyrin monomethyl ester (R04237, EC 2.1.1.11). Catalysed by magnesium-protoporphyrin O-methyltransferase: bchM (RD1_0135).
Magnesium protoporphyrin monomethyl ester <=> 13(1)-Hydroxy-magnesium-protoporphyrin IX 13-monomethyl ester. Magnesium protoporphyrin monomethyl ester + NADPH + H+ + Oxygen <=> 13(1)-Hydroxy-magnesium-protoporphyrin IX 13-monomethyl ester + NADP+ + H2O (R06265, EC 1.14.13.81). Catalysed by magnesium-protoporphyrin IX monomethyl ester (oxidative) cyclase: acsF (RD1_0129).
13(1)-Hydroxy-magnesium-protoporphyrin IX 13-monomethyl ester <=> 13(1)-Oxo-magnesium-protoporphyrin IX 13-monomethyl ester. 13(1)-Hydroxy-magnesium-protoporphyrin IX 13-monomethyl ester + NADPH + H+ + Oxygen <=> 13(1)-Oxo-magnesium-protoporphyrin IX 13-monomethyl ester + NADP+ + 2 H2O (R06266, EC 1.14.13.81). Catalysed by magnesium-protoporphyrin IX monomethyl ester (oxidative) cyclase: acsF.
13(1)-Oxo-magnesium-protoporphyrin IX 13-monomethyl ester <=> Divinylprotochlorophyllide. 13(1)-Oxo-magnesium-protoporphyrin IX 13-monomethyl ester + NADPH + H+ + Oxygen <=> Divinylprotochlorophyllide + NADP+ + 2 H2O (R06267, EC 1.14.13.81). Catalysed by magnesium-protoporphyrin IX monomethyl ester (oxidative) cyclase: acsF.
13(1)-Oxo-magnesium-protoporphyrin IX 13-monomethyl ester <=> Divinylprotochlorophyllide. 13(1)-Oxo-magnesium-protoporphyrin IX 13-monomethyl ester + S-Adenosyl-L-methionine <=> Divinylprotochlorophyllide + 5'-Deoxyadenosine + L-Methionine (R06270, EC 1.21.98.3). Catalysed by anaerobic magnesium-protoporphyrin IX monomethyl ester cyclase: bchE (RD1_1697).
13(1)-Hydroxy-magnesium-protoporphyrin IX 13-monomethyl ester <=> 13(1)-Oxo-magnesium-protoporphyrin IX 13-monomethyl ester. 13(1)-Hydroxy-magnesium-protoporphyrin IX 13-monomethyl ester + S-Adenosyl-L-methionine <=> 13(1)-Oxo-magnesium-protoporphyrin IX 13-monomethyl ester + 5'-Deoxyadenosine + L-Methionine (R06269, EC 1.21.98.3). Catalysed by anaerobic magnesium-protoporphyrin IX monomethyl ester cyclase: bchE.
Magnesium protoporphyrin monomethyl ester <=> 13(1)-Hydroxy-magnesium-protoporphyrin IX 13-monomethyl ester. Magnesium protoporphyrin monomethyl ester + S-Adenosyl-L-methionine + H2O <=> 13(1)-Hydroxy-magnesium-protoporphyrin IX 13-monomethyl ester + 5'-Deoxyadenosine + L-Methionine (R06268, EC 1.21.98.3). Catalysed by anaerobic magnesium-protoporphyrin IX monomethyl ester cyclase: bchE.
Heme <=> Heme O. Heme + H2O + trans,trans-Farnesyl diphosphate <=> Heme O + Diphosphate (R07411, EC 2.5.1.141). Catalysed by heme o synthase: ctaB (RD1_2136).
Heme O <=> Heme A. Heme O + H2O + 2 Acceptor <=> Heme A + 2 Reduced acceptor (R07412, EC 1.17.99.9). Catalysed by heme a synthase: RD1_2728.
Heme <=> Biliverdin-IX-delta. Heme + 3 Reduced acceptor + 3 Oxygen <=> Biliverdin-IX-delta + CO + Fe2+ + 3 Acceptor + 3 H2O (R11816, EC 1.14.99.58). Catalysed by heme oxygenase (biliverdin-IX-beta and delta-forming): RD1_1252.
3-Phospho-D-glycerate <=> 3-Phospho-D-glyceroyl phosphate. ATP + 3-Phospho-D-glycerate <=> ADP + 3-Phospho-D-glyceroyl phosphate (R01512, EC 2.7.2.3). Catalysed by phosphoglycerate kinase: pgk (RD1_3008).
3-Phospho-D-glycerate <=> 3-Phosphonooxypyruvate. 3-Phospho-D-glycerate + NAD+ <=> 3-Phosphonooxypyruvate + NADH + H+ (R01513, EC 1.1.1.95). Catalysed by D-3-phosphoglycerate dehydrogenase / 2-oxoglutarate reductase: serA (RD1_0197), serA (RD1_3633).
L-Serine <=> Pyruvate. L-Serine <=> Pyruvate + Ammonia (R00220, EC 4.3.1.17, 4.3.1.19). Catalysed by L-serine dehydratase: sdaA (RD1_1917); threonine dehydratase: ilvA (RD1_0416), srr (RD1_2891), RD1_3931.
L-Serine <=> O-Phospho-L-serine. O-Phospho-L-serine + H2O <=> L-Serine + Orthophosphate (R00582, EC 3.1.3.3). Catalysed by phosphoserine phosphatase: serB (RD1_0195).
O-Phospho-L-serine <=> 3-Phosphonooxypyruvate. O-Phospho-L-serine + 2-Oxoglutarate <=> 3-Phosphonooxypyruvate + L-Glutamate (R04173, EC 2.6.1.52). Catalysed by phosphoserine aminotransferase: serC (RD1_0196).
L-Cystathionine <=> L-Homocysteine. L-Cystathionine + H2O <=> L-Homocysteine + Ammonia + Pyruvate (R01286, EC 4.4.1.13). Catalysed by cysteine-S-conjugate beta-lyase: RD1_1336.
L-Homocysteine <=> L-Methionine. 5-Methyltetrahydrofolate + L-Homocysteine <=> Tetrahydrofolate + L-Methionine (R00946, EC 2.1.1.13). Catalysed by 5-methyltetrahydrofolate--homocysteine methyltransferase: RD1_2260, metH (RD1_3057), metH (RD1_3659), metH (RD1_3660).
2-(2'-Methylthio)ethylmalic acid <=> 3-(2'-Methylthio)ethylmalic acid (R08620, EC 4.2.1.170). Catalysed by 3-isopropylmalate/(R)-2-methylmalate dehydratase large subunit: leuC.
2-Oxo-5-methylthiopentanoic acid <=> Homomethionine. 2-Oxo-5-methylthiopentanoic acid + L-Amino acid <=> Homomethionine + 2-Oxo acid (R08622, EC 2.6.1.-). Catalysed by branched-chain amino acid aminotransferase: ilvE, RD1_0990.
L-Homocysteine <=> L-Methionine. 5-Methyltetrahydropteroyltri-L-glutamate + L-Homocysteine <=> Tetrahydropteroyltri-L-glutamate + L-Methionine (R04405, EC 2.1.1.14). Catalysed by 5-methyltetrahydropteroyltriglutamate--homocysteine methyltransferase: metE (RD1_3941).
D-Glycerate <=> 2-Phospho-D-glycerate. D-Glycerate + ATP <=> 2-Phospho-D-glycerate + ADP (R08572, EC 2.7.1.165). Catalysed by glycerate 2-kinase: ttuD (RD1_1981), RD1_4241.
2-Phospho-D-glycerate <=> Phosphoenolpyruvate. 2-Phospho-D-glycerate <=> Phosphoenolpyruvate + H2O (R00658, EC 4.2.1.11). Catalysed by enolase 1/2/3: eno (RD1_3142).
2-Phospho-D-glycerate <=> 3-Phospho-D-glycerate (R01518, EC 5.4.2.12). Catalysed by 2,3-bisphosphoglycerate-independent phosphoglycerate mutase: gpmI (RD1_0335).
Ammonia <=> L-Glutamine. L-Glutamine + H2O <=> L-Glutamate + Ammonia (R00256, EC 3.5.1.2, 6.3.5.5). Catalysed by glutaminase: glsA (RD1_2684); carbamoyl-phosphate synthase large subunit: carB; carbamoyl-phosphate synthase small subunit: carA; phosphoribosylformylglycinamidine synthase subunit PurQ / glutaminase: RD1_2264.
L-Proline <=> (S)-1-Pyrroline-5-carboxylate. L-Proline + NAD+ <=> (S)-1-Pyrroline-5-carboxylate + NADH + H+ (R01248, EC 1.5.1.2). Catalysed by pyrroline-5-carboxylate reductase: RD1_2848, proC (RD1_3497).
L-Proline <=> (S)-1-Pyrroline-5-carboxylate. L-Proline + NADP+ <=> (S)-1-Pyrroline-5-carboxylate + NADPH + H+ (R01251, EC 1.5.1.2). Catalysed by pyrroline-5-carboxylate reductase: RD1_2848, proC.
L-Proline <=> (S)-1-Pyrroline-5-carboxylate. L-Proline + Quinone <=> (S)-1-Pyrroline-5-carboxylate + Hydroquinone (R01253, EC 1.5.5.2). Catalysed by RHH-type transcriptional regulator, proline utilization regulon repressor / proline dehydrogenase / delta 1-pyrroline-5-carboxylate dehydrogenase: putA (RD1_2509).
ATP + Glycerol <=> ADP + sn-Glycerol 3-phosphate (R00847, EC 2.7.1.30). Catalysed by glycerol kinase: glpK (RD1_2883).
ATP + Glycerone <=> ADP + Glycerone phosphate (R01011, EC 2.7.1.29). Catalysed by glycerone kinase: RD1_3702.
Links D-Glyceraldehyde and D-Glycerate. D-Glyceraldehyde + NAD+ + H2O <=> D-Glycerate + NADH + H+ (R01752, EC 1.2.1.3). Catalysed by aldehyde dehydrogenase (NAD+): ald.
Phosphatidate <=> CDP-diacylglycerol. CTP + Phosphatidate <=> Diphosphate + CDP-diacylglycerol (R01799, EC 2.7.7.41). Catalysed by phosphatidate cytidylyltransferase: RD1_2588.
CDP-diacylglycerol <=> Phosphatidylcholine. CDP-diacylglycerol + Choline <=> CMP + Phosphatidylcholine (R05794, EC 2.7.8.24). Catalysed by phosphatidylcholine synthase: pcs (RD1_2077).
Phosphatidate <=> 1-Acyl-sn-glycerol 3-phosphate. Phosphatidate + CoA <=> 1-Acyl-sn-glycerol 3-phosphate + Acyl-CoA (R02241, EC 2.3.1.51). Catalysed by 1-acyl-sn-glycerol-3-phosphate acyltransferase: RD1_1601.
ADP <=> ATP. ATP + NDP <=> ADP + Nucleoside triphosphate (R00331, EC 2.7.4.6). Catalysed by nucleoside-diphosphate kinase: ndk (RD1_3111).
L-Glutamate 5-semialdehyde <=> L-Glutamyl 5-phosphate. L-Glutamate 5-semialdehyde + Orthophosphate + NADP+ <=> L-Glutamyl 5-phosphate + NADPH + H+ (R03313, EC 1.2.1.41). Catalysed by glutamate-5-semialdehyde dehydrogenase: proA (RD1_2658).
N-Acetyl-L-glutamate 5-semialdehyde <=> N-Acetyl-L-glutamate 5-phosphate. N-Acetyl-L-glutamate 5-semialdehyde + Orthophosphate + NADP+ <=> N-Acetyl-L-glutamate 5-phosphate + NADPH + H+ (R03443, EC 1.2.1.38). Catalysed by N-acetyl-gamma-glutamyl-phosphate reductase: argC (RD1_3227).
